# Cardiolipin Biosynthesis CL(a-13:0/a-13:0/i-17:0/a-13:0) (SMP0043842, PW044746)

Organism: Homo sapiens
Category: Disease

## Description
Cardiolipin (CL) is an important component of the inner mitochondrial membrane where it constitutes about 20% of the total lipid composition. It is essential for the optimal function of numerous enzymes that are involved in mitochondrial energy metabolism. (Wikipedia) Cardiolipin biosynthesis occurs mainly in the mitochondria, but there also exists an alternative synthesis route for CDP-diacylglycerol that takes place in the endoplasmic reticulum. This second route may supplement this pathway. All membrane-localized enzymes are coloured dark green in the image. First, dihydroxyacetone phosphate (or glycerone phosphate) from glycolysis is used by the cytosolic enzyme glycerol-3-phosphate dehydrogenase [NAD(+)] to synthesize sn-glycerol 3-phosphate. Second, the mitochondrial outer membrane enzyme glycerol-3-phosphate acyltransferase esterifies an acyl-group to the sn-1 position of sn-glycerol 3-phosphate to form 1-acyl-sn-glycerol 3-phosphate (lysophosphatidic acid or LPA). Third, the enzyme 1-acyl-sn-glycerol-3-phosphate acyltransferase converts LPA into phosphatidic acid (PA or 1,2-diacyl-sn-glycerol 3-phosphate) by esterifying an acyl-group to the sn-2 position of the glycerol backbone. PA is then transferred to the inner mitochondrial membrane to continue cardiolipin synthesis. Fourth, magnesium-dependent phosphatidate cytidylyltransferase catalyzes the conversion of PA into CDP-diacylglycerol. Fifth, CDP-diacylglycerol--glycerol-3-phosphate 3-phosphatidyltransferase synthesizes phosphatidylglycerophosphate (PGP). Sixth, phosphatidylglycerophosphatase and protein-tyrosine phosphatase dephosphorylates PGP to form phosphatidylglycerol (PG). Last, cardiolipin synthase catalyzes the synthesis of cardiolipin by transferring a phosphatidyl group from a second CDP-diacylglycerol to PG. It requires a divalent metal cation cofactor. Newly synthesized cardiolipins undergo remodeling, a process carried out by the enzyme tafazzin. A mutated tafazzin gene disrupts this post-synthetic remodeling and causes Barth syndrome (BTHS), an X-linked human disease (PMID: 16973164). BTHS patients seem to lack acyl specificity and consequently, many potential cardiolipin species can exist (PMID: 16226238).

## Steps
1. NADH + Dihydroxyacetone phosphate + Hydrogen Ion => NAD + Glycerol 3-phosphate; catalyst: Glycerol-3-phosphate dehydrogenase [NAD(+)], cytoplasmic (GPD1)
2. Anteisotridecanoyl-CoA + Glycerol 3-phosphate => Coenzyme A + LPA(a-13:0/0:0); catalyst: Glycerol-3-phosphate acyltransferase 1, mitochondrial (GPAM)
3. Anteisotridecanoyl-CoA + LPA(a-13:0/0:0) => Coenzyme A + PA(a-13:0/a-13:0); catalyst: 1-acyl-sn-glycerol-3-phosphate acyltransferase epsilon (AGPAT5)
4. Cytidine triphosphate + PA(a-13:0/a-13:0) => CDP-DG(a-13:0/a-13:0) + Pyrophosphate; catalyst: Phosphatidate cytidylyltransferase 2 (CDS2); EC 2.7.7.41
5. CDP-DG(a-13:0/a-13:0) + Glycerol 3-phosphate => Cytidine monophosphate + PGP(a-13:0/a-13:0); catalyst: CDP-diacylglycerol--glycerol-3-phosphate 3-phosphatidyltransferase, mitochondrial (PGS1); EC 2.7.8.5
6. Water + PGP(a-13:0/a-13:0) => Phosphate + PG(a-13:0/a-13:0); catalyst: Phosphatidylglycerophosphatase and protein-tyrosine phosphatase 1 (PTPMT1)
7. CDP-DG(i-17:0/a-13:0) + PG(a-13:0/a-13:0) => CL(a-13:0/a-13:0/i-17:0/a-13:0) + Cytidine monophosphate; catalyst: Cardiolipin synthase (CRLS1)

## Linked pathways
Glycolysis via Dihydroxyacetone phosphate

## Proteins
Phosphatidate cytidylyltransferase 2 (CDS2, O95674); Cardiolipin synthase (CRLS1, Q9UJA2); CDP-diacylglycerol--glycerol-3-phosphate 3-phosphatidyltransferase, mitochondrial (PGS1, Q32NB8); Glycerol-3-phosphate acyltransferase 1, mitochondrial (GPAM, Q9HCL2); Glycerol-3-phosphate dehydrogenase [NAD(+)], cytoplasmic (GPD1, P21695); Phosphatidylglycerophosphatase and protein-tyrosine phosphatase 1 (PTPMT1, Q8WUK0); 1-acyl-sn-glycerol-3-phosphate acyltransferase epsilon (AGPAT5, Q9NUQ2)

## Metabolites
Anteisotridecanoyl-CoA; CDP-DG(a-13:0/a-13:0); CDP-DG(i-17:0/a-13:0); CL(a-13:0/a-13:0/i-17:0/a-13:0); Coenzyme A; Cytidine monophosphate; Cytidine triphosphate; Dihydroxyacetone phosphate; Glycerol 3-phosphate; Hydrogen Ion; LPA(a-13:0/0:0); NAD; NADH; PA(a-13:0/a-13:0); PG(a-13:0/a-13:0); PGP(a-13:0/a-13:0); Phosphate; Pyrophosphate; Water

## References
PMID 16678169, PMID 21173190, PMID 22409430, PMID 18238778, PMID 16460752, PMID 24549054, PMID 7772607, PMID 14702039, PMID 17974005